Fatty acid metabolism - Arcanobacterium phocisimile
KEGG pathway apho01212
Organism: Arcanobacterium phocisimile (Prokaryotes > Bacteria > Actinomycetota > Arcanobacterium)
Derived from the reference map by orthology, which does not show that the pathway is active here.
Class: Pathway map

## Reactions
- Hexadecanoic acid => Palmitoyl-CoA. ATP + Hexadecanoic acid + CoA <=> AMP + Palmitoyl-CoA + Diphosphate (R01280, EC 6.2.1.3). Catalysed by long-chain-fatty-acid---CoA ligase: JTE88_02715, JTE88_03240.

## Modules complete in this genome
- beta-Oxidation, acyl-CoA synthesis (M00086)
